A KEGG organism pathway
Organism: Saccharolobus solfataricus SARC-B (Prokaryotes > Archaea > Thermoproteota > Saccharolobus)
Derived from the reference map by orthology, which does not show that the pathway is active here.

Reactions:
di-trans,poly-cis-Undecaprenyl diphosphate => di-trans,poly-cis-Undecaprenyl phosphate. di-trans,poly-cis-Undecaprenyl diphosphate + H2O <=> di-trans,poly-cis-Undecaprenyl phosphate + Orthophosphate (R05627, EC 3.6.1.27). Catalysed by undecaprenyl-diphosphatase: SULB_2644.

The pathway described above: Teichoic acid biosynthesis - Saccharolobus solfataricus SARC-B
KEGG pathway ssol00552
Class: Metabolism > Glycan biosynthesis and metabolism

Teichoic acids (TAs) are a class of cell surface glycopolymers found in the cell wall of Gram-positive bacteria. They are anionic polymers consisting of glycerol phosphate (GroP) or ribitol phosphate (RboP) repeat units linked by phosphodiester bonds. There are two types of teichoic acids: wall teichoic acid (WTA), which is attached to peptidoglycan by a disaccharide linkage unit, and lipoteichoic acid (LTA), which is attached to the plasma membrane by the Glc-DAG anchor. The repat units of both WTA and LTA may further be modified by glycosyl residues and/or D-alanine esters, generating structural variations.
